Glycerolipid metabolism in Escherichia coli O127:H6 (strain E2348/69 / EPEC)
Subsystem of Path2Models BMID000000140531, a genome-scale metabolic model of Escherichia coli O127:H6 (strain E2348/69 / EPEC). It holds 12 reactions and 25 genes.
The model assigns no subsystems; reactions are grouped by the KEGG pathway of their KEGG reaction, so a group may be only a fragment of its pathway. Arrows are two-way because the pipeline did not curate directions.

reaction | equation | compartment | EC | gene rule | PMID
ATP:(R)-glycerate 3-phosphotransferase | H(+) + 3-phospho-D-glycerate + ADP <-> D-glycerate + ATP | intracellular | 2.7.1.31 | E2348C_0447 or E2348C_3410 or MetaCyc_GJAO_461_MONOMER or MetaCyc_GJAO_3534_MONOMER | -
ATP:glycerone phosphotransferase | H(+) + ADP + glycerone phosphate <-> ATP + glycerone | intracellular | 2.7.1.29 | E2348C_1323 or E2348C_1324 or MetaCyc_GJAO_1364_MONOMER or MetaCyc_GJAO_1365_MONOMER or MetaCyc_GJAO_1366_MONOMER | -
glycerol:NAD+ 2-oxidoreductase | H(+) + NADH(2-) + glycerone <-> NAD(+) + alditol | intracellular | 1.1.1.1, 1.1.1.14, 1.1.1.287, 1.1.1.6, 1.1.99.22 | E2348C_4258 or MetaCyc_GJAO_4419_MONOMER | -
ATP:glycerol 3-phosphotransferase | H(+) + sn-glycerol 3-phosphate(2-) + ADP <-> ATP + alditol | intracellular | 2.7.1.30 | E2348C_4230 or MetaCyc_GJAO_4391_MONOMER | -
glycerol:NADP+ 2-oxidoreductase (glycerone-forming) | H(+) + glycerone + NADPH <-> NADP(+) + alditol | intracellular | 1.1.1.-, 1.1.1.156 | E2348C_4258 | -
sn-glycerol-3-phosphate phosphohydrolase | H2O + sn-glycerol 3-phosphate(2-) <-> alditol + phosphate | intracellular | 3.1.3.21 | E2348C_4230 | -
Digalactosyl-diacylglycerol galactohydrolase | 3-[alpha-D-galactosyl-(1->6)-beta-D-galactosyl]-1,2-diacyl-sn-glycerol + H2O <-> D-galactopyranose + 1,2-diacyl-3-beta-D-galactosyl-sn-glycerol | intracellular | 3.2.1.22 | E2348C_4447 | -
acyl-CoA:1-acyl-sn-glycerol-3-phosphate 2-O-acyltransferase | a 1,2-diacylglycerol-3-phosphate + CoA <-> 1-acyl-sn-glycerol 3-phosphate + acyl-CoA | intracellular | 2.3.1.51 | E2348C_3310 or MetaCyc_GJAO_3429_MONOMER | -
acyl-CoA:sn-glycerol-3-phosphate 1-O-acyltransferase | CoA + 1-acyl-sn-glycerol 3-phosphate <-> acyl-CoA + sn-glycerol 3-phosphate(2-) | intracellular | 2.3.1.15 | E2348C_1182 or E2348C_3352 or E2348C_4356 or MetaCyc_GJAO_1219_MONOMER or MetaCyc_GJAO_3473_MONOMER or MetaCyc_GJAO_4535_MONOMER | -
Phosphatidylglycerol:membrane-derived-oligosaccharide-D-glucose glycerophosphotransferase | Diglucosyl-diacylglycerol + sn-glycerol 3-phosphate(2-) <-> Glycerophosphoglycoglycerolipid + 1,2-diacyl-sn-glycerol | intracellular | 2.7.8.20 | E2348C_4658 | -
ATP:1,2-diacylglycerol 3-phosphotransferase | H(+) + a 1,2-diacylglycerol-3-phosphate + ADP <-> ATP + 1,2-diacyl-sn-glycerol | intracellular | 2.7.1.107 | E2348C_4357 or MetaCyc_GJAO_4536_MONOMER | -
1,2-diacyl-sn-glycerol 3-phosphate phosphohydrolase | 1,2-diacyl-sn-glycerol + phosphate <-> a 1,2-diacylglycerol-3-phosphate + H2O | intracellular | 3.1.3.4, 3.1.3.81 | E2348C_4357 | -

Genes: E2348C_0447, E2348C_3410, MetaCyc_GJAO_461_MONOMER, MetaCyc_GJAO_3534_MONOMER, E2348C_3310, MetaCyc_GJAO_3429_MONOMER, E2348C_1182, E2348C_3352, E2348C_4356, MetaCyc_GJAO_1219_MONOMER, MetaCyc_GJAO_3473_MONOMER, MetaCyc_GJAO_4535_MONOMER, E2348C_1323, E2348C_1324, MetaCyc_GJAO_1364_MONOMER, MetaCyc_GJAO_1365_MONOMER, MetaCyc_GJAO_1366_MONOMER, E2348C_4230, MetaCyc_GJAO_4391_MONOMER, E2348C_4258, MetaCyc_GJAO_4419_MONOMER, E2348C_4447, E2348C_4658, E2348C_4357, MetaCyc_GJAO_4536_MONOMER